Plastoquinone biosynthesis in an organism or community that the file does not name
Subsystem of Model Exported from COBRA Toolbox (emilpaulitz/PCM), a genome-scale metabolic model of an organism or community that the file does not name. It holds 5 reactions and 10 genes.

reaction | equation | compartment | EC | gene rule | PMID
L-tyrosine:2-oxoglutarate aminotransferase | alpha-Ketoglutarate, 2-Oxoglutarate + H+, proton + L-Tyrosine <=> Glutamate + 3-(4-Hydroxyphenyl)pyruvate | chloroplast | 2.6.1.1, 2.6.1.9 | At1g71920 or At2g22250 or At4g31990 or At5g10330 or At5g11520 | -
4-hydroxyphenylpyruvate:oxygen oxidoreductase (hydroxylating,decarboxylating); 1.13.11.27 | O2, oxygen + 3-(4-Hydroxyphenyl)pyruvate => CO2, carbon dioxide + Homogentisate | chloroplast | 1.13.11.27 | At1g06570 | -
all-trans-nonaprenyl-diphosphate:homogentisate nonaprenyltransferase (decarboxylating); 2.5.1.117 | all-trans-Nonaprenyl diphosphate + Homogentisate <=> CO2, carbon dioxide + Diphosphate, Pyrophosphate + 3 H+, proton + 2-Methyl-6-solanyl-1,4-benzoquinol | chloroplast | 2.5.1.117 | At3g11945 | -
geranylgeranyl-diphosphate:isopentenyl-diphosphate transtransferase (adding 5 isopentenyl units; 2.5.1.85 | 3 H+, proton + 5 [PR0101] Isopentenyl_diphosphate + Geranylgeranyl_diphosphate => 5 Diphosphate, Pyrophosphate + all-trans-Nonaprenyl diphosphate | chloroplast | 2.5.1.85 | At1g17050 or At1g78510 | -
S-adenosyl-L-methionine:2-methyl-6-solanyl-1,4-benzoquinol C3-methyltransferase | S-Adenosylmethionine + 2-Methyl-6-solanyl-1,4-benzoquinol => Adenosylhomocysteine + H+, proton + Plastoquinol-9 | chloroplast | 2.1.1.295 | At3g63410 | -